bin12.fa_assembly.RAST.mdl (vicru93/Community-scale-metabolic-modelling-in-AD): genome-scale metabolic model of an organism or community that the file does not name
File bin12.fa_assembly.RAST.mdl.xml in the GitHub repository vicru93/Community-scale-metabolic-modelling-in-AD.

The model has 690 reactions, 749 metabolites and 932 genes. Metabolites by compartment: cytosol 706, extracellular space 43.
The model file names no subsystems; reactions are grouped by the subsystem or pathway that their identifiers have in BiGG, VMH, KEGG or MetaCyc, so a group may be only a fragment of its pathway.

Subsystems (reactions, genes):
- Reactions with no subsystem: 66, 84
- Exchange and demand reactions: 44, 0
- Purine metabolism: 37, 52
- Pyrimidine metabolism: 33, 55
- Methane metabolism: 29, 86
- Glycerophospholipid metabolism: 26, 16
- Porphyrin and chlorophyll metabolism: 22, 40
- Phenylalanine, tyrosine and tryptophan biosynthesis: 21, 43
- Glycine, serine and threonine metabolism: 19, 37
- Glycolysis / Gluconeogenesis: 18, 57
- Cysteine and methionine metabolism: 16, 32
- Transport: 15, 29
- Valine, leucine and isoleucine biosynthesis: 14, 24
- Pantothenate and CoA biosynthesis: 13, 9
- Nicotinate and nicotinamide metabolism: 13, 20
- Alanine, aspartate and glutamate metabolism: 13, 48
- Arginine and proline metabolism: 12, 19
- Terpenoid backbone biosynthesis: 12, 14
- Lysine biosynthesis: 12, 20
- Riboflavin metabolism: 11, 15
- Transport, Outer Membrane Porin: 11, 15
- Folate biosynthesis: 11, 12
- Histidine metabolism: 10, 22
- Transport, extracellular: 7, 12
- Nitrogen metabolism: 7, 14
- Amino sugar and nucleotide sugar metabolism: 7, 7
- Citrate cycle (TCA cycle): 7, 28
- Pentose phosphate pathway: 7, 7
- archaetidylserine and archaetidylethanolamine biosynthesis: 7, 16
- Streptomycin biosynthesis: 6, 16
- Glyoxylate and dicarboxylate metabolism: 6, 9
- methanofuran biosynthesis: 6, 7
- Transport, Inner Membrane: 5, 10
- Inorganic Ion Transport and Metabolism: 5, 7
- Peptidoglycan biosynthesis: 5, 8
- Pyruvate metabolism: 5, 11
- Thiamine metabolism: 5, 10
- Benzoate degradation: 5, 8
- molybdenum cofactor biosynthesis: 5, 10
- One carbon pool by folate: 5, 0
- Murein Recycling: 4, 2
- Pentose and glucuronate interconversions: 3, 4
- Inositol phosphate metabolism: 3, 6
- Valine, leucine and isoleucine degradation: 3, 4
- Propanoate metabolism: 3, 23
- Cofactor and Prosthetic Group Biosynthesis: 3, 6
- methyl-coenzyme M oxidation to CO2: 3, 7
- Vitamins & Cofactor Biosynthesis: 3, 0
- Coenzyme B Biosynthesis: 3, 0
- Fructose and mannose metabolism: 2, 6
- Amino Acid Metabolism: 2, 8
- Fatty acid biosynthesis: 2, 6
- Phenylalanine metabolism: 2, 7
- Biotin metabolism: 2, 1
- Fatty acid activation: 2, 4
- Tyrosine metabolism: 2, 4
- adenosylcobalamin biosynthesis II (aerobic): 2, 2
- Vitamin B6 metabolism: 2, 8
- long-chain fatty acid activation: 2, 4
- Nucleotide Salvage Pathway: 2, 2
- reductive acetyl coenzyme A pathway I (homoacetogenic bacteria): 2, 6
- methanogenesis from H2 and CO2: 2, 11
- factor 420 biosynthesis: 2, 6
- tetrahydromethanopterin biosynthesis: 2, 3
- archaetidylinositol biosynthesis: 2, 1
- Lysine degradation: 2, 0
- Tryptophan metabolism: 2, 0
- coenzyme M biosynthesis I: 2, 0
- beta-Alanine metabolism: 2, 0
- Ascorbate and aldarate metabolism: 2, 0
- (aminomethyl)phosphonate degradation: 1, 2
- Cysteine Metabolism: 1, 4
- Transport, Mitochondrial: 1, 4
- L-lysine biosynthesis I: 1, 2
- Peptidoglycan Metabolism: 1, 4
- Synthesis and degradation of ketone bodies: 1, 2
- Cell Envelope Biosynthesis: 1, 2
- Galactose metabolism: 1, 6
- Ubiquinone and other terpenoid-quinone biosynthesis: 1, 6
- D-Glutamine and D-glutamate metabolism: 1, 2
- Glutathione metabolism: 1, 6
- Butanoate metabolism: 1, 4
- Transport, Nuclear: 1, 2
- Sulfur metabolism: 1, 1
- enterobacterial common antigen biosynthesis: 1, 2
- Central Metabolism: 1, 2
- Glycerolipid metabolism: 1, 1
- Cofactor and Prosthetic Group Metabolism: 1, 2
- lactate biosynthesis (archaea): 1, 2
- methanogenesis from acetate: 1, 4
- pyruvate fermentation to acetate and lactate I: 1, 2
- S-methyl-5'-thioadenosine degradation III: 1, 1
- superpathway of branched chain amino acid biosynthesis: 1, 2
- bis(tungstenpterin) cofactor biosynthesis: 1, 4
- ATP biosynthesis: 1, 26
- 6-hydroxymethyl-dihydropterin diphosphate biosynthesis II (Methanocaldococcus): 1, 2
- prenylated FMNH2 biosynthesis: 1, 4
- thiazole biosynthesis I (facultative anaerobic bacteria): 1, 2
- thiazole component of thiamine diphosphate biosynthesis I: 1, 7
- aminopropanol phosphate biosynthesis II: 1, 0
- L-lysine degradation VII: 1, 0
- Citric Acid Cycle: 1, 0
- homospermidine biosynthesis: 1, 0
- Threonine and Lysine Metabolism: 1, 0
- Tropane, piperidine and pyridine alkaloid biosynthesis: 1, 0
- Taurine and hypotaurine metabolism: 1, 0
- Carbon fixation in photosynthetic organisms: 1, 0
- Coenzyme M Biosynthesis: 1, 0
- superpathway of chorismate metabolism: 1, 0
- L-lysine degradation IX: 1, 0
- Nucleotide Metabolism: 1, 0
- sedoheptulose bisphosphate bypass: 1, 0

Biomass reaction GramNegativeBiomass: 0.0332 DNA + 0.6256 Protein + 0.2202 mRNA + 0.00548423 CoM + 0.00548423 5-O-({[(2S)-1-{[(1S)-1-carboxylato-4-{[(1S)-1-carboxylato-4-{[(1S)-1,3-dicarboxylatopropyl]amino}-4-oxobutyl]amino}-4-oxobutyl]amino}-1-oxopropan-2-yl]oxy}phosphinato)-1-deoxy-1-(8-hydroxy-2,4-dioxo-2H-pyrimido[4,5-b]quinolin-3-id-10(4H)-yl)-D-ribitol + 0.00548423 Calomide + 0.00548423 HTP + 0.00548423 Tetrahydrofolate + 0.00548423 Acetyl-CoA + 0.00548423 CoA + 0.00548423 NAD + 0.00548423 NADH + 0.00548423 NADP + 0.00548423 NADPH + 0.00548423 Succinyl-CoA + 0.00548423 methanofuran b + 0.00548423 Putrescine + 0.00548423 Spermidine + 0.00548423 ACP + 0.0106068 2,3-bis-O-geranylgeranyl-sn-glycero-1-phosphoethanolamine + 0.0106068 (2S)-2,3-bis{[(3R,7R,11R)-3,7,11,15-tetramethylhexadecyl]oxy}propyl (1S,2R,3S,4S,5R,6R)-2,3,4,6-tetrahydroxy-5-(phosphonatooxy)cyclohexyl phosphate + 0.0106068 2,3-O-diphytanyl-sn-glycero-1-phospho-myo-inositol + 0.0106068 2,3-O-phytanyl-sn-glycero-1-phosphoethanolamine + 0.0106068 (2S,8S,12E,16E,20E)-2-azaniumyl-13,17,21,25-tetramethyl-5-oxido-8-{[(2E,6E,10E)-3,7,11,15-tetramethylhexadeca-2,6,10,14-tetraen-1-yl]oxy}-4,6,10-trioxa-5-phosphahexacosa-12,16,20,24-tetraen-1-oate 5-oxide + 0.0106068 (2S,8S,13R,17R,21R)-2-azaniumyl-13,17,21,25-tetramethyl-5-oxido-8-{[(3R,7R,11R)-3,7,11,15-tetramethylhexadecyl]oxy}-4,6,10-trioxa-5-phosphahexacosan-1-oate 5-oxide + 0.00432681 UDP-glucose + 0.00432681 UDP-galactose + 0.00432681 UDP-N-acetyl-D-galactosamine + 0.00432681 UDPglucuronate + 40 ATP + 40 H2O => 0.00548423 Dimethylbenzimidazole + 0.00548423 Cobinamide + 39.9945 ADP + 0.00548423 apo-ACP + 39.9945 Phosphate + 40 H+ + Biomass